Pyrimidine synthesis in Streptococcus dysgalactiae subsp equisimilis RE378
Subsystem of AGORA2 Streptococcus dysgalactiae subsp equisimilis RE378, a genome-scale metabolic model of Streptococcus dysgalactiae subsp equisimilis RE378, version 2.01. It holds 22 reactions and 17 genes.

1. Carbamoyl-Phosphate Synthase (Glutamine-Hydrolysing), EC 6.3.5.5
   2 ATP + L-glutamine + H2O + Bicarbonate → 2 ADP + Carbamoyl phosphate + L-glutamate + 2 H+ + phosphate  (cytosol)
   Genes: 617121.3.801_4.peg or 617121.3.802_1.peg

2. aspartate carbamoyltransferase, EC 2.1.3.2
   L-aspartate + Carbamoyl phosphate → N-Carbamoyl-L-aspartate + H+ + phosphate  (cytosol)
   Genes: 617121.3.800_5.peg

3. Dihydroorotase, EC 3.5.2.3
   (S)-dihydroorotate + H2O ⇌ N-Carbamoyl-L-aspartate + H+  (cytosol)
   Genes: 617121.3.1135_6.peg

4. CTP Synthase (Glutamine), EC 6.3.4.2
   ATP + L-glutamine + H2O + UTP → ADP + CTP + L-glutamate + 2 H+ + phosphate  (cytosol)
   Genes: 617121.3.308_19.peg

5. Fumarate dependent DHORD, EC 1.3.98.1
   (S)-dihydroorotate + Fumarate → Orotate + Succinate  (cytosol)
   Genes: 617121.3.1447_9.peg

6. Orotidine-5-phosphate pyrophosphate phosphoribosyltransferase, EC 2.4.2.10
   Orotate + 5-Phospho-alpha-D-ribose 1-diphosphate → Orotidine 5-phosphate + Diphosphate  (cytosol)
   Genes: 617121.3.1142_13.peg

7. Orotidine-5-Phosphate Decarboxylase, EC 4.1.1.23
   H+ + Orotidine 5-phosphate → CO2 + UMP  (cytosol)
   Genes: 617121.3.1143_14.peg

8. Uridine Kinase (ATP:Uridine), EC 2.7.1.213, 2.7.1.48
   ATP + Uridine → ADP + H+ + UMP  (cytosol)
   Genes: GGS_RS06805 or udk

9. cytidine kinase (dCTP:Cytidine), EC 2.7.1.48
   Cytidine + dCTP → CMP + dCDP + H+  (cytosol)
   Genes: GGS_RS06805

10. cytidine kinase (dUTP:Cytidine), EC 2.7.1.48
   Cytidine + dUTP → CMP + dUDP + H+  (cytosol)
   Genes: GGS_RS06805

11. cytidine kinase (dATP:Cytidine), EC 2.7.1.48
   Cytidine + dATP → CMP + dADP + H+  (cytosol)
   Genes: GGS_RS06805

12. cytidine kinase (dGTP:Cytidine), EC 2.7.1.48
   Cytidine + dGTP → CMP + dGDP + H+  (cytosol)
   Genes: GGS_RS06805

13. cytidine kinase (dTTP:Cytidine), EC 2.7.1.48
   Cytidine + dTTP → CMP + dTDP + H+  (cytosol)
   Genes: GGS_RS06805

14. uridine kinase (GTP:Uridine), EC 2.7.1.48
   GTP + Uridine → GDP + H+ + UMP  (cytosol)
   Genes: GGS_RS06805 or udk

15. uridine kinase (ITP:Uridine), EC 2.7.1.48
   ITP(3-) + Uridine → H+ + IDP(3-) + UMP  (cytosol)
   Genes: GGS_RS06805 or udk

16. uridine kinase (UTP:Uridine), EC 2.7.1.48
   Uridine + UTP → H+ + UDP + UMP  (cytosol)
   Genes: GGS_RS06805

17. uridine kinase (dCTP:Uridine), EC 2.7.1.48
   dCTP + Uridine → dCDP + H+ + UMP  (cytosol)
   Genes: GGS_RS06805

18. uridine kinase (dUTP:Uridine), EC 2.7.1.48
   dUTP + Uridine → dUDP + H+ + UMP  (cytosol)
   Genes: GGS_RS06805

19. uridine kinase (dATP:Uridine), EC 2.7.1.48
   dATP + Uridine → dADP + H+ + UMP  (cytosol)
   Genes: GGS_RS06805

20. uridine kinase (dGTP:Uridine), EC 2.7.1.48
   dGTP + Uridine → dGDP + H+ + UMP  (cytosol)
   Genes: GGS_RS06805

21. uridine kinase (dTTP:Uridine), EC 2.7.1.48
   dTTP + Uridine → dTDP + H+ + UMP  (cytosol)
   Genes: GGS_RS06805

22. yUMP synthetase, EC 4.2.1.70
   alpha-D-Ribose 5-phosphate + uracil ⇌ H2O + Pseudouridine 5-phosphate  (cytosol)
   Genes: (GGS_RS05390 and GGS_RS01625) or (unknown gene and GGS_RS03975 and unknown gene and (I6H74_RS10350 or GGS_RS02145) and (GGS_RS06930 or GGS_RS06345) and unknown gene)